pyruvate fermentation to butanoate in Amedibacillus dolichus DSM 3991
Subsystem of Generated by homology with MetaCyc database (JunGeng/Microbiota-D3), a genome-scale metabolic model of Amedibacillus dolichus DSM 3991. It holds 5 reactions and 6 genes.

- butanoyl-CoA + ETF-Oxidized + H+ <=> crotonyl-CoA + ETF-Reduced in the system. butyryl-CoA dehydrogenase;butanoyl-CoA dehydrogenase (EC 1.3.8.1), encoded by EUBDOL_RS11970 [WP_004797431.1] or EUBDOL_RS09120 [WP_004800650.1]. PMID 13130521, 13319294, 13130522, 7601336. Rhea 24006; KEGG R01178.
- (S)-3-hydroxybutanoyl-CoA <=> crotonyl-CoA + H2O in the system. crotonyl-CoA hydratase;(S)-3-hydroxybutanoyl-CoA hydratase;crotonase;(S)-3-hydroxybutanoyl-CoA hydro-lyase (crotonoyl-CoA-forming);3-hydroxybutyryl-CoA dehydratase (EC 4.2.1.150), encoded by EUBDOL_RS09140 [WP_004800654.1]. Rhea 26561; KEGG R03026.
- CoA + 2 Oxidized-ferredoxins + pyruvate <=> acetyl-CoA + CO2 + H+ + 2 Reduced-ferredoxins in the system. pyruvate synthase;pyruvate:ferredoxin oxidoreductase;pyruvate ferredoxin oxidoreductase;pyruvate-ferredoxin oxidoreductase (EC 1.2.7.1), encoded by nifJ [WP_004800414.1]. Rhea 12768; KEGG R01196.
- 2 acetyl-CoA <=> acetoacetyl-CoA + CoA in the system. acetyl-CoA C-acetyltransferase;acetoacetyl-CoA thiolase;acetyl-CoA acetyltransferase;acetoacetyl-CoA beta-ketothiolase (EC 2.3.1.9), encoded by EUBDOL_RS09115 [WP_004800649.1]. Rhea 21039; KEGG R00238.
- NAD+ + (S)-3-hydroxybutanoyl-CoA <=> acetoacetyl-CoA + NADH + H+ in the system. (S)-3-hydroxybutyryl-CoA dehydrogenase;hydroxybutyryl-coA dehydrogenase;(S)-3-hydroxybutanoyl-CoA dehydrogeanse (EC 1.1.1.35), encoded by EUBDOL_RS09135 [WP_022420704.1]. Rhea 30802; KEGG R01975.